Pathway: Pinene, camphor and geraniol degradation - Saccharolobus islandicus L.S.2.15
KEGG pathway sis00907
Organism: Saccharolobus islandicus L.S.2.15 (Prokaryotes > Archaea > Thermoproteota > Saccharolobus)
Projected from a reference pathway through KEGG orthologs, so not all of it need apply to this organism.
Class: Metabolism > Metabolism of terpenoids and polyketides

Reactions:
- 7-Methyl-3-oxo-6-octenoyl-CoA => 5-Methylhex-4-enoyl-CoA. 7-Methyl-3-oxo-6-octenoyl-CoA + CoA <=> 5-Methylhex-4-enoyl-CoA + Acetyl-CoA (R08091, EC 2.3.1.16). Catalysed by acetyl-CoA acyltransferase: LS215_0316.
- (2E)-5-Methylhexa-2,4-dienoyl-CoA => 3-Hydroxy-5-methylhex-4-enoyl-CoA. (2E)-5-Methylhexa-2,4-dienoyl-CoA + H2O <=> 3-Hydroxy-5-methylhex-4-enoyl-CoA (R08093, EC 4.2.1.17). Catalysed by enoyl-CoA hydratase: LS215_2850.
- 5-Methyl-3-oxo-4-hexenoyl-CoA => 3-Methylcrotonyl-CoA. 5-Methyl-3-oxo-4-hexenoyl-CoA + CoA <=> 3-Methylcrotonyl-CoA + Acetyl-CoA (R08095, EC 2.3.1.16). Catalysed by acetyl-CoA acyltransferase: LS215_0316.
- cis-2-Methyl-5-isopropylhexa-2,5-dienoyl-CoA => 3-Hydroxy-2,6-dimethyl-5-methylene-heptanoyl-CoA. cis-2-Methyl-5-isopropylhexa-2,5-dienoyl-CoA + H2O <=> 3-Hydroxy-2,6-dimethyl-5-methylene-heptanoyl-CoA (R06411, EC 4.2.1.17). Catalysed by enoyl-CoA hydratase: LS215_2850.
- trans-2-Methyl-5-isopropylhexa-2,5-dienoyl-CoA => 3-Hydroxy-2,6-dimethyl-5-methylene-heptanoyl-CoA. trans-2-Methyl-5-isopropylhexa-2,5-dienoyl-CoA + H2O <=> 3-Hydroxy-2,6-dimethyl-5-methylene-heptanoyl-CoA (R06412, EC 4.2.1.17). Catalysed by enoyl-CoA hydratase: LS215_2850.
